A KEGG organism pathway
Organism: Helicobacter pylori F57 (Prokaryotes > Bacteria > Campylobacterota > Helicobacter)
Projected from a reference pathway through KEGG orthologs, so not all of it need apply to this organism.

Genes:
* rocF (HPF57_1452): arginase [K01476; EC 3.5.3.1]
* petA (HPF57_1485): ubiquinol cytochrome c oxidoreductase, Rieske 2Fe-2S subunit [K00411; EC 7.1.1.8]

This pathway is Efferocytosis - Helicobacter pylori F57.
KEGG pathway hex04148
Class: Cellular Processes > Transport and catabolism
